AGORA2 Enterococcus faecalis TX0860, a genome-scale metabolic model of Enterococcus faecalis TX0860: subsystems with one or two reactions

- L-3-Cyanoalanine + 2 H+ ⇌ 3-Aminopropiononitrile + CO2 in the cytosol. 3-cyano-L-alanine carboxy-lyase (3-aminopropiononitrile-forming), encoded by WP_002355939.1.
- (Z)-Phenylacetaldehyde oxime ⇌ Benzyl cyanide + H2O in the cytosol. (Z)-phenylacetaldehyde-oxime hydro-lyase, encoded by HMPREF9515_RS07455 or WP_002355728.1.
Subsystem: Cyanoamino acid metabolism

- 3-hydroxypropanoyl-CoA(4-) ⇌ H2O + acryloyl-CoA(4-) in the cytosol. 3-Hydroxypropionyl-CoA hydro-lyase, encoded by WP_002357164.1.
Subsystem: Carbon fixation pathways in prokaryotes

- 4-nitrophenyl phosphate(2-) + H2O → H+ + phosphate + 4-Hydroxynitrobenzene, p-Nitrophenol in the cytosol. 4-Nitrophenyl phosphate phosphohydrolase (EC 3.1.3.1, 3.1.3.2, 3.1.3.41), encoded by WP_002360109.1 or WP_002359144.1 or HMPREF9515_RS12210.
Subsystem: Aminobenzoate degradation

- D-arabino-6-Phospho-hex-3-ulose ⇌ D-Fructose 6-phosphate in the cytosol. 6-phospho-3-hexuloisomerase (EC 5.3.1.27), encoded by HMPREF9515_RS18705 or WP_002358555.1.
Subsystem: Methane metabolism

- Acetyl-CoA + Pseudotropine ⇌ Acetylpseudotropine + CoA in the cytosol. acetyl-CoA:pseudotropine O-acetyltransferase, encoded by HMPREF9515_RS05115.
- Acyl coenzyme A + Pseudotropine ⇌ CoA + H+ + O-Acylpseudotropine in the cytosol. acyl-CoA:pseudotropine O-acyltransferase, encoded by HMPREF9515_RS05115.
Subsystem: Tropane, piperidine and pyridine alkaloid biosynthesis

- Biuret + H2O ⇌ Allophanate + Ammonium in the cytosol. biuret amidohydrolase, encoded by WP_002354981.1 or WP_002371656.1 or HMPREF9515_RS16220 or HMPREF9515_RS06255.
- Biuret + H2O + H+ ⇌ CO2 + Ammonium + Urea in the cytosol. Biuret amidohydrolase, encoded by HMPREF9515_RS06255 or HMPREF9515_RS16220 or WP_002354981.1 or WP_002371656.1.
Subsystem: Atrazine degradation

- (3S)-Citryl-CoA ⇌ Acetyl-CoA + H+ + Oxaloacetate in the cytosol. (3S)-citryl-CoA oxaloacetate-lyase (acetyl-CoA-forming), encoded by WP_002404387.1.
- 2-Oxobutanoate + CO2 ⇌ H+ + Methyloxaloacetate in the cytosol. methyloxaloacetate carboxy-lyase (2-oxobutanoate-forming), encoded by HMPREF9515_RS07210 or WP_002358822.1.
Subsystem: C5-branched dibasic acid metabolism

- trans-caffeate + H+ ⇌ 3,4-Dihydroxystyrene + CO2 in the cytosol. Caffeate carboxy-lyase, encoded by WP_002355939.1.
Subsystem: Caffeine metabolism

- 4-Methylmuconolactone ⇌ 3-Methylmuconolactone in the cytosol. 4-Carboxymethyl-4-methylbut-2-en-1,4-olide methylmutase, encoded by WP_002360132.1.
Subsystem: Toluene degradation

- 2,3-Dimethylmalate ⇌ Propionate + Pyruvate in the cytosol. 2,3-Dimethylmalate pyruvate-lyase, encoded by WP_002358422.1.
Subsystem: Nicotine degradation

- (4R,5S)-4,5,6-trihydroxy-2,3-dioxohexanoate + H2O → CO2 + L-lyxonate in the cytosol. 2, 3-Dioxo-L-Gulonate Decarboxylase (L-Lyxonate-Forming) (EC 4.1.1.-), encoded by WP_002355939.1.
- (4R,5S)-4,5,6-trihydroxy-2,3-dioxohexanoate + H2O → CO2 + L-xylonate in the cytosol. 2, 3-Dioxo-L-Gulonate Decarboxylase (L-Xylonate-Forming) (EC 4.1.1.-), encoded by WP_002355939.1.
Subsystem: Vitamin C metabolism

- H2O + Lactulose → D-Fructose + D-Galactose in the cytosol. B-galactosidase (Lactulose), encoded by 749512.3.124_15.peg or 749512.3.2177_15.peg.
Subsystem: Heparan sulfate degradation

- Glycodeoxycholic Acid + H2O → deoxycholic acid + Glycine + H+ in the extracellular space. Glycodeoxycholate hydrolysis by bile salt hydrolase (EC 3.5.1.24), encoded by WP_002357562.1 or WP_002366997.1 or WP_002359601.1 or HMPREF9515_RS17330 or WP_002404849.1 or WP_002404501.1 or WP_002359362.1.
- H2O + Taurodeoxycholic acid → deoxycholic acid + Taurine in the extracellular space. Taurodeoxycholate hydrolysis by bile salt hydrolase (EC 3.5.1.24), encoded by WP_002357562.1 or WP_002366997.1 or WP_002359601.1 or WP_002359362.1 or WP_002404849.1 or HMPREF9515_RS17330 or WP_002404501.1.
Subsystem: Bile acid metabolism

- Geranyl diphosphate + H2O ⇌ (3R)-Linalool + Diphosphate in the cytosol. geranyl-diphosphate diphosphate-lyase [(3R)-linalool-forming], encoded by WP_002355823.1 or HMPREF9515_RS07030.
- H2O + NAD+ + trans-Citral ⇌ Geranic acid + 2 H+ + NADH in the cytosol. geranial:NAD+ oxidoreductase, encoded by HMPREF9515_RS10065 or WP_002360553.1.
Subsystem: Geraniol degradation

- L-Glutamyl-tRNA(Glu) + H+ + NADPH → L-Glutamate 1-semialdehyde + NADP+ + tRNA (Glu) in the cytosol. glutamyl-tRNA reductase (EC 1.2.1.70), no gene assigned.
- ATP + L-glutamate + tRNA (Glu) → AMP + L-Glutamyl-tRNA(Glu) + Diphosphate in the cytosol. Glutamyl-tRNA synthetase (EC 6.1.1.17), encoded by HMPREF9515_RS14560.
Subsystem: tRNA Charging

- GTP + H2O → 7,8-dihydroneopterin 3-triphosphate(4-) + Formate + H+ in the cytosol. GTP Cyclohydrolase I (EC 3.5.4.16), encoded by 749512.3.1948_1.peg.
Subsystem: Tetrahydrobiopterin metabolism

- 2-Hydroxy-3-carboxy-6-oxo-7-methylocta-2,4-dienoate + H+ ⇌ 2-Hydroxy-6-oxo-7-methylocta-2,4-dienoate + CO2 in the cytosol. 2-Hydroxy-3-carboxy-6-oxo-7-methylocta-2,4-dienoate carboxy-lyase, encoded by WP_002355939.1.
Subsystem: Xylene degradation

- gibberellin A1(1-) + H2O → GA2 + D-Galactose in the cytosol. Beta-Galactosidase (EC 3.2.1.23), encoded by HMPREF9515_RS04450 or WP_002360118.1 or WP_002297670.1 or WP_033607434.1.
Subsystem: Glycosphingolipid metabolism

- H2O + Isochorismate → 2,3-Dihydro-2,3-dihydroxybenzoate + Pyruvate in the cytosol. isochorismatase (EC 3.3.2.1), encoded by HMPREF9515_RS16350 or WP_002358986.1.
Subsystem: Biosynthesis of siderophore group nonribosomal peptides

- CTP + 3-Deoxy-D-manno-2-octulosonate → CMP-3-deoxy-D-manno-octulosonate + Diphosphate in the cytosol. 3-deoxy-manno-octulosonate cytidylyltransferase (EC 2.7.7.38), encoded by HMPREF9515_RS18065 or WP_002359680.1.
- dTDP-4-dehydro-6-deoxy-L-mannose(2-) + H+ + NADPH ⇌ dTDP-L-rhamnose + NADP+ in the cytosol. dTDP-4-dehydrorhamnose reductase, reversible (EC 1.1.1.133), encoded by HMPREF9515_RS12375 or HMPREF9515_RS12375.
Subsystem: Lipopolysaccharide biosynthesis

- Protein serine ⇌ [Protein]-D-serine in the cytosol. [Protein]-L-serine epimerase, encoded by WP_002388806.1 or HMPREF9515_RS09300.
- ATP + Protein histidine → ADP + H+ + Protein N-pros-phosphohistidine in the cytosol. ATP:protein-L-histidine N(pi)-phosphotransferase, encoded by WP_002357064.1 or HMPREF9515_RS03845.
Subsystem: Histone phosphorylation

- cis-2-Methyl-5-isopropylhexa-2,5-dienal + H2O + NAD+ ⇌ cis-2-Methyl-5-isopropylhexa-2,5-dienoic acid + 2 H+ + NADH in the cytosol. cis-2-Methyl-5-isopropylhexa-2,5-dienal dehydrogenase, encoded by HMPREF9515_RS10065 or WP_002360553.1.
- H2O + NAD+ + trans-2-Methyl-5-isopropylhexa-2,5-dienal ⇌ 2 H+ + NADH + trans-2-Methyl-5-isopropylhexa-2,5-dienoic acid in the cytosol. trans-2-Methyl-5-isopropylhexa-2,5-dienal dehydrogenase, encoded by HMPREF9515_RS10065 or WP_002360553.1.
Subsystem: Limonene and pinene degradation

- H2O + N-Methyl-2-oxoglutaramate ⇌ 2-Oxoglutarate + methylammonium in the cytosol. N-Methyl-2-oxoglutaramate methylamidohydrolase, encoded by WP_002359055.1 or WP_002404744.1 or WP_002358711.1.
Subsystem: Primary amine metabolism

- Acetaldehyde + CO2 → H+ + 3-oxopropanoate in the cytosol. 3-oxopropanoate synthase (EC 4.1.1.-), encoded by WP_002355939.1.
Subsystem: Chloroalkane and chloroalkene degradation

- H+ + Oxaloacetate → CO2 + Pyruvate in the cytosol. Oxaloacetate Decarboxylase (EC 1.1.1.38, 1.1.1.40, 4.1.1.-, 4.1.1.3), encoded by HMPREF9515_RS14280 or HMPREF9515_RS14320 or HMPREF9515_RS14315 or HMPREF9515_RS14275 or (WP_002358822.1 or HMPREF9515_RS07210).
- ATP + D-glycerate → 3-Phospho-D-glycerate + ADP + H+ in the cytosol. ATP:(R)-Glycerate 3-Phosphotransferase Ec:2.7.1.31, encoded by HMPREF9515_RS17515 or WP_002359583.1.
Subsystem: Unassigned

- H2O + Diphosphate → H+ + 2 phosphate in the cytosol. Inorganic Diphosphatase (EC 3.6.1.1), encoded by WP_002360265.1 or HMPREF9515_RS05355.
Subsystem: Oxidative phosphorylation

- ATP + Lipoate ⇌ lipoyl-AMP(1-) + Diphosphate in the cytosol. RE1944 (EC 2.3.1.65), encoded by HMPREF9515_RS06525 or HMPREF9515_RS08475.
Subsystem: Lipoate metabolism

- 2 H+ + 2 superoxide → Hydrogen peroxide + O2 in the cytosol. Superoxide Dismutase (EC 1.15.1.1), encoded by HMPREF9515_RS13150.
- Hydrogen peroxide + Reduced thioredoxin → 2 H2O + Oxidized thioredoxin in the cytosol. hydrogen peroxide reductase (thioredoxin) (EC 1.11.1.7), encoded by WP_002360613.1 or WP_002358739.1 or WP_002404269.1 or HMPREF9515_RS07565.
Subsystem: ROS detoxification

- H2O + Hypotaurine + NAD+ ⇌ H+ + NADH + Taurine in the cytosol. Hypotaurine:NAD+ Oxidoreductase, encoded by WP_002404690.1.
- L-arginine + Taurine ⇌ Ornithine + Taurocyamine in the cytosol. L-arginine:taurine amidinotransferase, encoded by HMPREF9515_RS14130.
Subsystem: Taurine and hypotaurine metabolism

- N-[(R)-pantothenoyl]-L-cysteinate + ATP ⇌ N-((R)-4-Phosphopantothenoyl)-L-cysteine + ADP + H+ in the cytosol. ATP:Pantothenate 4-Phosphotransferase (EC 2.7.1.33), encoded by HMPREF9515_RS08000.
Subsystem: CoA catabolism

- NAD+ + 5beta-cholestane-3alpha,7alpha,26-triol ⇌ H+ + NADH + 3alpha,7alpha-dihydroxy-5beta-cholestan-26-al in the cytosol. Alcohol Dehydrogenase Bile Acid Biosynthesis, encoded by HMPREF9515_RS05245 or HMPREF9515_RS07225 or WP_002360248.1 or WP_002359028.1.
Subsystem: Bile acid synthesis